One subsystem of AGORA2 Escherichia coli DEC6D, a genome-scale metabolic model of Escherichia coli DEC6D, version 2.01: 8 reactions and 19 genes.

1. N-acetylglutamate synthase, EC 2.3.1.1
   Acetyl-CoA + L-glutamate => N-acetyl-L-glutamate(2-) + CoA + H+  (cytosol)
   Genes: 868163.3.3397_1.peg

2. Acetylornithine deacetylase, reversible, EC 3.5.1.14, 3.5.1.16
   N(2)-acetyl-L-ornithine + H2O <=> Acetate + Ornithine  (cytosol)
   Genes: 868163.3.1626.peg or 868163.3.2128_10.peg or 868163.3.3225.peg or 868163.3.4001.peg

3. Glycine Amidinotransferase, Cytosolic, EC 2.1.4.1
   L-arginine + Glycine <=> guanidinoacetic acid + Ornithine  (cytosol)
   Genes: BC03_RS21440 or WP_000130189.1 or BC03_RS17490 or BC03_RS02070 or BC03_RS09270

4. ornithine carbamoyltransferase, EC 2.1.3.3
   Carbamoyl phosphate + Ornithine <=> L-citrulline + H+ + phosphate  (cytosol)
   Genes: 868163.3.4970_21.peg

5. Ornithine Decarboxylase, EC 4.1.1.17
   H+ + Ornithine => CO2 + Putrescine  (cytosol)
   Genes: (WP_000040196.1 or WP_001326492.1 or BC03_RS06855 or BC03_RS18160) or (BC03_RS07450 or WP_001120711.1)

6. Spermidine Synthase, EC 2.5.1.16
   S-Adenosylmethioninamine + Putrescine => 5-Methylthioadenosine + H+ + Spermidine  (cytosol)
   Genes: BC03_RS20925

7. N-acetyl-g-glutamyl-phosphate reductase, EC 1.2.1.38
   2-acetamido-5-oxopentanoate + NADP+ + phosphate <=> N-acetyl-L-gamma-glutamyl phosphate(3-) + H+ + NADPH  (cytosol)
   Genes: 868163.3.4649.peg

8. L-Glutamate 5-Semialdehyde Dehydratase (Spontaneous)
   L-Glutamate 5-semialdehyde => 1-Pyrroline-5-carboxylate + H2O + H+  (cytosol)

Subsystem: Urea cycle